Biotin metabolism in Campylobacter coli LMG 9853
Subsystem of AGORA2 Campylobacter coli LMG 9853, a genome-scale metabolic model of Campylobacter coli LMG 9853, version 2.01. It holds 17 reactions and 7 genes.

- L-alanine + H+ + Pimeloyl-CoA <=> 8-Amino-7-oxononanoate + CO2 + CoA in the cytosol. 8-amino-7-oxononanoate synthase (EC 2.3.1.47), no gene assigned.
- 8-Amino-7-oxononanoate + S-Adenosyl-L-methionine <=> S-Adenosyl-4-methylthio-2-oxobutanoate + 7,8-Diaminononanoate in the cytosol. adenosylmethionine-8-amino-7-oxononanoate transaminase (EC 2.6.1.62), encoded by 887307.3.364.peg.
- ATP + CO2 + 7,8-Diaminononanoate => ADP + Dethiobiotin + 3 H+ + phosphate in the cytosol. dethiobiotin synthase (EC 6.3.3.3), encoded by 887307.3.363.peg.
- S-Adenosyl-L-methionine + Dethiobiotin + Sulfur => Biotin + 5-Deoxyadenosine + H+ + L-methionine in the cytosol. Biotin synthase (EC 2.8.1.6), encoded by 887307.3.532.peg.
- d-biotin d-sulfoxide + H+ + NADH => Biotin + H2O + NAD+ in the cytosol. Biotin sulfoxide reductase (EC 1.-.-.-), encoded by CCO81_RS02765.
- d-biotin d-sulfoxide + H+ + NADPH => Biotin + H2O + NADP+ in the cytosol. Biotin sulfoxide reductase (EC 1.-.-.-), encoded by CCO81_RS02765.
- Holocarboxylase (biotin covalent bound to Lys residue of apoC) + ATP + Bicarbonate => ADP + Carboxybiotin-carboxyl-carrier protein + H+ + phosphate in the cytosol. biotin-carboxyl-carrier-protein:carbon-dioxide ligase (ADP-forming), encoded by unknown gene and CCO81_RS01075 and unknown gene and CCO81_RS01070.
- S-Adenosyl-L-methionine + Malonyl-CoA => S-Adenosyl-L-homocysteine + Malonyl-CoA methyl ester in the cytosol. Malonyl-CoA methyltransferase BioC (EC 2.1.1.197), no gene assigned.
- H+ + Malonyl-[acyl-carrier protein] + Malonyl-CoA methyl ester => 3-ketoglutaryl-ACP methyl ester + CO2 + CoA in the cytosol. Malonyl-CoA condensation catalyzed by FabH, no gene assigned.
- 3-ketoglutaryl-ACP methyl ester + H+ + NADPH => 3-hydroxyglutaryl-ACP methyl ester + NADP+ in the cytosol. 3-ketoacyl-ACP-reductase (FabG), no gene assigned.
- 3-hydroxyglutaryl-ACP methyl ester => Enoylglutaryl-ACP methyl ester + H2O in the cytosol. 3-hydroxyacyl-ACP-dehydratase (FabZ), no gene assigned.
- Enoylglutaryl-ACP methyl ester + H+ + NADPH => Glutaryl-ACP methyl ester + NADP+ in the cytosol. Enoyl-ACP-reductase (FabI), no gene assigned.
- Glutaryl-ACP methyl ester + H+ + Malonyl-[acyl-carrier protein] => 3-ketopimeloyl-ACP methyl ester + acyl carrier protein + CO2 in the cytosol. Glutaryl-ACP condensation catalyzed by FabB or FabF, no gene assigned.
- 3-ketopimeloyl-ACP methyl ester + H+ + NADPH => 3-hydroxypimeloyl-ACP methyl ester + NADP+ in the cytosol. 3-ketoacyl-ACP-reductase (FabG), no gene assigned.
- 3-hydroxypimeloyl-ACP methyl ester => Enoylpimeloyl-ACP methyl ester + H2O in the cytosol. 3-hydroxyacyl-ACP-dehydratase (FabZ), no gene assigned.
- Enoylpimeloyl-ACP methyl ester + H+ + NADPH => NADP+ + Pimeloyl-ACP methyl ester in the cytosol. Enoyl-ACP-reductase (FabI), no gene assigned.
- H2O + Pimeloyl-ACP methyl ester => H+ + methanol + Pimeloyl-ACP in the cytosol. Cleavage of ester from pimeloyl-ACP methyl ester (BioH) (EC 3.1.1.85), encoded by 887307.3.366_7.peg.